One subsystem of Path2Models BMID000000141812, a genome-scale metabolic model of Arthromitus sp. (strain SFB-mouse-Japan): 1 reaction and 1 gene.
The model assigns no subsystems; reactions are grouped by the KEGG pathway of their KEGG reaction, so a group may be only a fragment of its pathway. Arrows are two-way because the pipeline did not curate directions.

reaction | equation | compartment | EC | gene rule | PMID
acetaldehyde:NAD+ oxidoreductase (CoA-acetylating) | H(+) + NADH(2-) + acetyl-CoA(4-) <-> CoA + acetaldehyde + NAD(+) | intracellular | 1.2.1.10 | SFBM_1344 | -

Subsystem: Dioxin degradation